# O-Antigen nucleotide sugar biosynthesis - Brucella abortus S19
KEGG pathway bmc00541
Organism: Brucella abortus S19 (Prokaryotes > Bacteria > Alphaproteobacteria > Brucella)
Projected from a reference pathway through KEGG orthologs, so not all of it need apply to this organism.
Class: Metabolism > Glycan biosynthesis and metabolism

GDP-D-Rha4NFormyl biosynthesis, GDP-Man => GDP-D-Rha4N => GDP-D-Rha4NFormyl (module M01034, complete in this genome)
(1) GDP-mannose => GDP-4-dehydro-6-deoxy-D-mannose. GDP-mannose <=> GDP-4-dehydro-6-deoxy-D-mannose + H2O (R00888, EC 4.2.1.47). Catalysed by GDPmannose 4,6-dehydratase: BAbS19_I05110.
(2) GDP-4-dehydro-6-deoxy-D-mannose => GDP-4-amino-4,6-dideoxy-alpha-D-mannose. GDP-4-amino-4,6-dideoxy-alpha-D-mannose + 2-Oxoglutarate <=> GDP-4-dehydro-6-deoxy-D-mannose + L-Glutamate (R10460, EC 2.6.1.102). Catalysed by perosamine synthetase: BAbS19_I05100.
(3) GDP-4-amino-4,6-dideoxy-alpha-D-mannose => GDP-N-formyl-alpha-D-perosamine. 10-Formyltetrahydrofolate + GDP-4-amino-4,6-dideoxy-alpha-D-mannose <=> Tetrahydrofolate + GDP-N-formyl-alpha-D-perosamine (R12790, EC 2.1.2.14). Catalysed by GDP-perosamine N-formyltransferase: BAbS19_I05060.

CMP-KDO biosynthesis, ribulose-5P => CMP-KDO (module M00063, partly present)
(1) D-Ribulose 5-phosphate <=> D-Arabinose 5-phosphate. D-Arabinose 5-phosphate <=> D-Ribulose 5-phosphate (R01530, EC 5.3.1.13). Catalysed by arabinose-5-phosphate isomerase: BAbS19_II00670.
(2) D-Arabinose 5-phosphate => 3-Deoxy-D-manno-octulosonate 8-phosphate. 3-Deoxy-D-manno-octulosonate 8-phosphate + Orthophosphate <=> Phosphoenolpyruvate + D-Arabinose 5-phosphate + H2O (R03254, EC 2.5.1.55). Catalysed by 2-dehydro-3-deoxyphosphooctonate aldolase (KDO 8-P synthase): BAbS19_I10740.
(3) 3-Deoxy-D-manno-octulosonate 8-phosphate => 3-Deoxy-D-manno-octulosonate. Reaction R03350. No gene is listed for this step.
(4) 3-Deoxy-D-manno-octulosonate => CMP-3-deoxy-D-manno-octulosonate. CTP + 3-Deoxy-D-manno-octulosonate <=> Diphosphate + CMP-3-deoxy-D-manno-octulosonate (R03351, EC 2.7.7.38). Catalysed by 3-deoxy-manno-octulosonate cytidylyltransferase (CMP-KDO synthetase): BAbS19_I00340.

Further reactions
- UDP-glucose => UDP-glucuronate. UDP-glucose + H2O + 2 NAD+ <=> UDP-glucuronate + 2 NADH + 2 H+ (R00286, EC 1.1.1.22). Catalysed by UDPglucose 6-dehydrogenase: BAbS19_II06470.
- N-Acetyl-D-mannosamine => N-Acetyl-D-mannosamine 6-phosphate. ATP + N-Acetyl-D-mannosamine <=> ADP + N-Acetyl-D-mannosamine 6-phosphate (R02705, EC 2.7.1.60). Catalysed by N-acetylmannosamine-6-phosphate 2-epimerase / N-acetylmannosamine kinase: BAbS19_II07490.
- UDP-2-acetamido-2-deoxy-alpha-D-ribo-hex-3-uluronate => UDP-2-acetamido-3-amino-2,3-dideoxy-alpha-D-glucuronate. UDP-2-acetamido-2-deoxy-alpha-D-ribo-hex-3-uluronate + L-Glutamate <=> UDP-2-acetamido-3-amino-2,3-dideoxy-alpha-D-glucuronate + 2-Oxoglutarate (R10141, EC 2.6.1.98). Catalysed by UDP-2-acetamido-2-deoxy-ribo-hexuluronate aminotransferase: BAbS19_I15120.
- D-Mannose 1-phosphate <=> GDP-mannose. GTP + D-Mannose 1-phosphate <=> Diphosphate + GDP-mannose (R00885, EC 2.7.7.13). Catalysed by mannose-1-phosphate guanylyltransferase: BAbS19_I05240; mannose-1-phosphate guanylyltransferase / mannose-6-phosphate isomerase: BAbS19_II07920.
- D-Glucose 1-phosphate <=> UDP-glucose. UTP + D-Glucose 1-phosphate <=> Diphosphate + UDP-glucose (R00289, EC 2.7.7.9). Catalysed by UTP--glucose-1-phosphate uridylyltransferase: BAbS19_II00650.
- N-Acetyl-alpha-D-glucosamine 1-phosphate => UDP-N-acetyl-alpha-D-glucosamine. UTP + N-Acetyl-alpha-D-glucosamine 1-phosphate <=> Diphosphate + UDP-N-acetyl-alpha-D-glucosamine (R00416, EC 2.7.7.23). Catalysed by bifunctional UDP-N-acetylglucosamine pyrophosphorylase / glucosamine-1-phosphate N-acetyltransferase: BAbS19_II06140.

Modules complete in this genome
- GDP-D-Rha4NFormyl biosynthesis, GDP-Man => GDP-D-Rha4N => GDP-D-Rha4NFormyl (M01034)
- GDP-D-Rha4N biosynthesis, Fru-6P => GDP-D-Rha4N (M01006)
